Riboflavin metabolism in an organism or community that the file does not name
Subsystem of SRR9219969.asm1 (Gibbons-Lab/2021_microbiome_course_data), a genome-scale metabolic model of an organism or community that the file does not name. It holds 3 reactions and 7 genes.
The model file names no subsystems; reactions are grouped by the subsystem or pathway that their identifiers have in BiGG, VMH, KEGG or MetaCyc, so a group may be only a fragment of its pathway.

reaction | equation | compartment | EC | gene rule | PMID
ACP1_FMN: Acid phosphatase (FMN) | FMN C17H19N4O9P + H2O => Phosphate + Riboflavin C17H20N4O6 | cytosol | 3.1.3.102, 3.1.3.2 | k141_101_44 or k141_135_59 or k141_47_87 or k141_57_132 | -
GTPCII: GTP cyclohydrolase II | GTP + 3 H2O => 2 5 Diamino 6 hydroxy 4 5 phosphoribosylamino pyrimidine + Formate + 2 H+ + Diphosphate | cytosol | - | k141_117_65 or k141_154_80 | -
DHPPDA: Diaminohydroxyphosphoribosylaminopyrimidine deaminase | 2 5 Diamino 6 hydroxy 4 5 phosphoribosylamino pyrimidine + H2O + H+ => 5-Amino-6-(5'-phosphoribosylamino)uracil + Ammonium | cytosol | - | k141_135_26 | -

Genes: k141_101_44, k141_135_59, k141_47_87, k141_57_132, k141_135_26, k141_117_65, k141_154_80